One carbon pool by folate in an organism or community that the file does not name
Subsystem of SRR9220012.asm1 (Gibbons-Lab/2021_microbiome_course_data), a genome-scale metabolic model of an organism or community that the file does not name. It holds 3 reactions and 5 genes.
The model file names no subsystems; reactions are grouped by the subsystem or pathway that their identifiers have in BiGG, VMH, KEGG or MetaCyc, so a group may be only a fragment of its pathway.

1. Dihydrofolate reductase (NAD+) (DHFR2i), EC 1.5.1.3
   7,8-Dihydrofolate + H+ + NADH -> NAD+ + 5,6,7,8-Tetrahydrofolate  (cytosol)
   Genes: k141_16_224 or k141_20_169

2. Glycine cleavage complex (GCCb), EC 2.1.2.10
   S Aminomethyldihydrolipoylprotein CH6NS2X + 5,6,7,8-Tetrahydrofolate -> Dihydrolipolprotein H2S2X + 5,10-Methylenetetrahydrofolate + Ammonium  (cytosol)
   Genes: k141_20_262 or (k141_20_261 and k141_20_262)

3. FGFT_1
   N1-(5-Phospho-D-ribosyl)glycinamide + H2O + 5,10-Methenyltetrahydrofolate -> N2-Formyl-N1-(5-phospho-D-ribosyl)glycinamide + 2 H+ + 5,6,7,8-Tetrahydrofolate  (cytosol)
   Genes: k141_45_82